Inositol phosphate metabolism in Geobacter sulfurreducens (strain DL-1 / KN400)
Subsystem of Path2Models BMID000000142315, a genome-scale metabolic model of Geobacter sulfurreducens (strain DL-1 / KN400). It holds 4 reactions and 2 genes.
The model assigns no subsystems; reactions are grouped by the KEGG pathway of their KEGG reaction, so a group may be only a fragment of its pathway. Arrows are two-way because the pipeline did not curate directions.

reaction | equation | compartment | EC | gene rule | PMID
MNXR5115_i: D-glyceraldehyde-3-phosphate aldose-ketose-isomerase | glycerone phosphate <-> D-glyceraldehyde 3-phosphate | intracellular | 5.3.1.1 | KN400_1650 | -
MNXR3546_i: 1D-myo-Inositol 3-phosphate phosphohydrolase | H2O + 1D-myo-inositol 3-phosphate(2-) <-> myo-inositol + phosphate | intracellular | 3.1.3.25 | KN400_0929 | -
MNXR3547_i: 1D-myo-Inositol 4-phosphate phosphohydrolase | H2O + 1D-myo-inositol 4-phosphate(2-) <-> myo-inositol + phosphate | intracellular | 3.1.3.25 | KN400_0929 | -
MNXR3542_i: 1D-myo-Inositol 1-phosphate phosphohydrolase | H2O + 1D-myo-inositol 1-phosphate(2-) <-> myo-inositol + phosphate | intracellular | 3.1.3.25 | KN400_0929 | -